# Glyoxylate and dicarboxylate metabolism - Achromobacter sp. HNDS-1
KEGG pathway achh00630
Organism: Achromobacter sp. HNDS-1 (Prokaryotes > Bacteria > Betaproteobacteria > Achromobacter)
Genes are placed on KEGG's reference pathway by orthology. The organism may not use every step.
Only part of this genome's gene assignments is listed here.
Class: Metabolism > Carbohydrate metabolism

Glyoxylate cycle (module M00012, complete in this genome):
Step 1: Acetyl-CoA + Oxaloacetate <=> Citrate. Citrate + CoA <=> Acetyl-CoA + H2O + Oxaloacetate (R00351, EC 2.3.3.5). Catalysed by 2-methylcitrate synthase: prpC (ABFG95_21740).
Step 2: Citrate <=> cis-Aconitate. Citrate <=> cis-Aconitate + H2O (R01325, EC 4.2.1.3). Catalysed by aconitate hydratase 2 / 2-methylisocitrate dehydratase: acnB (ABFG95_07750); aconitate hydratase A / 2-methylisocitrate dehydratase: acnA (ABFG95_05050), acnA (ABFG95_09930).
Step 3: cis-Aconitate <=> Isocitrate. Isocitrate <=> cis-Aconitate + H2O (R01900, EC 4.2.1.3). Catalysed by aconitate hydratase 2 / 2-methylisocitrate dehydratase: acnB; aconitate hydratase A / 2-methylisocitrate dehydratase: acnA.
Step 4: Isocitrate => Glyoxylate. Isocitrate <=> Succinate + Glyoxylate (R00479, EC 4.1.3.1). Catalysed by isocitrate/methylisocitrate lyase: aceA (ABFG95_07135).
Step 5: Acetyl-CoA + Glyoxylate <=> (S)-Malate. (S)-Malate + CoA <=> Acetyl-CoA + H2O + Glyoxylate (R00472, EC 2.3.3.9). Catalysed by malate synthase: ABFG95_14190.
Step 6: (S)-Malate <=> Oxaloacetate. (S)-Malate + NAD+ <=> Oxaloacetate + NADH + H+ (R00342, EC 1.1.1.37). Catalysed by malate dehydrogenase: ABFG95_21750.

Further reactions:
* Acetyl-CoA => Acetoacetyl-CoA. 2 Acetyl-CoA <=> CoA + Acetoacetyl-CoA (R00238, EC 2.3.1.9). Catalysed by acetyl-CoA C-acetyltransferase: ABFG95_05365, bktB (ABFG95_07340).
* Acetoacetyl-CoA => (R)-3-Hydroxybutanoyl-CoA. (R)-3-Hydroxybutanoyl-CoA + NADP+ <=> Acetoacetyl-CoA + NADPH + H+ (R01977, EC 1.1.1.36). Catalysed by acetoacetyl-CoA reductase: phbB (ABFG95_20765).
* Glycolate + Oxygen <=> Glyoxylate + Hydrogen peroxide (R00475, EC 1.1.3.15). Catalysed by glycolate dehydrogenase FAD-linked subunit: ABFG95_23040; glycolate dehydrogenase FAD-binding subunit: glcE (ABFG95_23045); glycolate dehydrogenase iron-sulfur subunit: glcF (ABFG95_23050).
* Hydrogen peroxide => Oxygen. 2 Hydrogen peroxide <=> Oxygen + 2 H2O (R00009, EC 1.11.1.6). Catalysed by catalase: ABFG95_28240.
* Glyoxylate + L-Glutamate => 2-Oxoglutarate + Glycine. Glycine + 2-Oxoglutarate <=> Glyoxylate + L-Glutamate (R00372, EC 2.6.1.-). Catalysed by 2-aminoadipate transaminase: ABFG95_14160.
* Glyoxylate => Glycine. L-Alanine + Glyoxylate <=> Pyruvate + Glycine (R00369, EC 2.6.1.-). Catalysed by 2-aminoadipate transaminase: ABFG95_14160.
* Glycine => L-Serine. 5,10-Methylenetetrahydrofolate + Glycine + H2O <=> Tetrahydrofolate + L-Serine (R00945, EC 2.1.2.1). Catalysed by glycine hydroxymethyltransferase: glyA (ABFG95_18135).
* Glycine => Ammonia. Glycine + Tetrahydrofolate + NAD+ <=> 5,10-Methylenetetrahydrofolate + Ammonia + CO2 + NADH + H+ (R01221, EC 1.4.1.27). Catalysed by glycine cleavage system P protein (glycine dehydrogenase): gcvP (ABFG95_11205); glycine cleavage system T protein (aminomethyltransferase): gcvT (ABFG95_11215); glycine cleavage system H protein: gcvH (ABFG95_11210).
* Formate <=> CO2. Formate + NAD+ <=> H+ + CO2 + NADH (R00519, EC 1.17.1.9). Catalysed by formate dehydrogenase major subunit: fdhF (ABFG95_09330), fdnG (ABFG95_16525).
* Glycolate => Glyoxylate. Glycolate + Acceptor <=> Glyoxylate + Reduced acceptor (R00476, EC 1.1.99.14). Catalysed by glycolate dehydrogenase FAD-linked subunit: ABFG95_23040; glycolate dehydrogenase FAD-binding subunit: glcE; glycolate dehydrogenase iron-sulfur subunit: glcF.
* Acetate => Acetyl-CoA. ATP + Acetate + CoA <=> AMP + Diphosphate + Acetyl-CoA (R00235, EC 6.2.1.1). Catalysed by acetyl-CoA synthetase: acs (ABFG95_21555), ABFG95_21695.
* N-Formylderivatives => Formate. Formamide + H2O <=> Formate + Ammonia (R00524, EC 3.5.1.49). Catalysed by formamidase: fmdA (ABFG95_03990).
* N-Formylderivatives => Formate. N-Formyl-L-glutamate + H2O <=> Formate + L-Glutamate (R00525, EC 3.5.1.68). Catalysed by N-formylglutamate deformylase: hutG (ABFG95_25825).
* N-Formylderivatives => Formate. 10-Formyltetrahydrofolate + H2O <=> Formate + Tetrahydrofolate (R00944, EC 3.5.1.10). Catalysed by formyltetrahydrofolate deformylase: purU (ABFG95_19545).
* N-Formylderivatives => Formate. L-Formylkynurenine + H2O <=> Formate + L-Kynurenine (R01959, EC 3.5.1.9). Catalysed by arylformamidase: kynB (ABFG95_22415).

Modules complete in this genome:
* Glyoxylate cycle (M00012)
